mevalonate pathway I in an organism or community that the file does not name
Subsystem of SRR22360842_bin.8 (ParkinsonLab/Chicken_microbiome), a genome-scale metabolic model of an organism or community that the file does not name. It holds 3 reactions and 3 genes.

1. Acetyl-CoA:acetyl-CoA C-acetyltransferase, EC 2.3.1.16, 2.3.1.9
   2 Acetyl-CoA ⇌ CoA + Acetoacetyl-CoA  (cytosol)
   Genes: k141_6419_212_1414

2. butanoyl-CoA:acetyl-CoA C-butanoyltransferase, EC 2.3.1.9, 2.3.1.16
   Acetyl-CoA + Butyryl-CoA ⇌ CoA + 3-Oxohexanoyl-CoA  (cytosol)
   Genes: k141_32401_766_1869 or k141_6419_215_1408

3. (R)-Mevalonate:NADP+ oxidoreductase (CoA acylating), EC 1.1.1.34
   2 H+ + 2 NADPH + HMG-CoA → 2 NADP + CoA + Mevalonic acid  (cytosol)
   Genes: k141_32401_766_1869 or k141_6419_212_1414

Genes: k141_6419_212_1414, k141_32401_766_1869, k141_6419_215_1408